One subsystem of AGORA2 Helicobacter pylori Hp A 11, a genome-scale metabolic model of Helicobacter pylori Hp A 11, version 2.01: 9 reactions and 11 genes.
Reactions are grouped by the subsystem they have in other AGORA2 strains.

1. Carbamoyl-Phosphate Synthase (Glutamine-Hydrolysing), EC 6.3.5.5
   2 ATP + L-glutamine + Water + Bicarbonate → 2 ADP + Carbamoyl phosphate + L-glutamate + 2 proton + hydrogenphosphate  (cytoplasm)
   Genes: 992035.3.1226_1.peg or 992035.3.1528_4.peg
   Rhea 18636; KEGG R00575; MetaNetX MNXR96485

2. aspartate carbamoyltransferase, EC 2.1.3.2
   L-aspartate + Carbamoyl phosphate → N-Carbamoyl-L-aspartate + proton + hydrogenphosphate  (cytoplasm)
   Genes: 992035.3.693_5.peg
   Rhea 20016; KEGG R01397; MetaNetX MNXR96080

3. Dihydroorotase, EC 3.5.2.3
   (S)-dihydroorotate + Water ⇌ N-Carbamoyl-L-aspartate + proton  (cytoplasm)
   Genes: 992035.3.1164_6.peg
   Rhea 24299; KEGG R01993; MetaNetX MNXR97428

4. CTP Synthase (Glutamine), EC 6.3.4.2
   ATP + L-glutamine + Water + UTP → ADP + CTP + L-glutamate + 2 proton + hydrogenphosphate  (cytoplasm)
   Genes: 992035.3.748_19.peg
   Rhea 26429; KEGG R00573; MetaNetX MNXR96945

5. dihydoorotic acid dehydrogenase (quinone8), EC 1.3.5.2
   (S)-dihydroorotate + Ubiquinone-8 → Orotate + Ubiquinol-8  (cytoplasm)
   Genes: 992035.3.624_7.peg
   MetaNetX MNXR68704

6. Orotidine-5-phosphate pyrophosphate phosphoribosyltransferase, EC 2.4.2.10
   Orotate + 5-Phospho-alpha-D-ribose 1-diphosphate → Orotidine 5-phosphate + Diphosphate  (cytoplasm)
   Genes: 992035.3.1551_13.peg
   MetaNetX MNXR69599

7. Orotidine-5-Phosphate Decarboxylase, EC 4.1.1.23
   proton + Orotidine 5-phosphate → Carbon dioxide + UMP  (cytoplasm)
   Genes: 992035.3.249_14.peg
   Rhea 11599; KEGG R00965; MetaNetX MNXR102190

8. dihydroorotic acid (menaquinone-8), EC 1.3.5.2
   (S)-dihydroorotate + Menaquinone 8 → Menaquinol 8 + Orotate  (cytoplasm)
   Genes: 992035.3.624_7.peg
   MetaNetX MNXR26702

9. yUMP synthetase, EC 4.2.1.70
   alpha-D-Ribose 5-phosphate + uracil ⇌ Water + Pseudouridine 5-phosphate  (cytoplasm)
   Genes: (unknown gene and HPHPA11_RS09025) or unknown genes and HPHPA11_RS06940 and HPHPA11_RS02900 and unknown gene)
   MetaNetX MNXR70083

Subsystem: Pyrimidine synthesis